Threonine and Lysine Metabolism in an organism or community that the file does not name
Subsystem of SRR9205580.asm1 (Gibbons-Lab/2021_microbiome_course_data), a genome-scale metabolic model of an organism or community that the file does not name. It holds 17 reactions and 16 genes.
The model file names no subsystems; reactions are grouped by the subsystem or pathway that their identifiers have in BiGG, VMH, KEGG or MetaCyc, so a group may be only a fragment of its pathway.

1. Aminopropanol dehydrogenase reversible, EC 1.1.1.75, 2.3.1.37
   Aminoacetone + H+ + NADH <-> 1-Aminopropan-2-ol + NAD+  (cytosol)

2. Aspartate kinase, EC 2.7.2.4
   L-Aspartate + ATP <-> 4-Phospho-L-aspartate + ADP  (cytosol)
   Genes: k141_46_186

3. Aspartate-semialdehyde dehydrogenase, EC 1.2.1.11
   L-Aspartate 4-semialdehyde + NADP+ + Phosphate <-> 4-Phospho-L-aspartate + H+ + NADPH  (cytosol)
   Genes: k141_17_20

4. L-allo-threonine dehydrogenase, EC 1.1.1.381
   L-Allo-threonine + NADP+ <-> L-2-Amino-3-oxobutanoate + H+ + NADPH  (cytosol)

5. Homoserine dehydrogenase (NADPH), EC 1.1.1.3
   L-Homoserine + NADP+ <-> L-Aspartate 4-semialdehyde + H+ + NADPH  (cytosol)
   Genes: k141_46_186 or k141_46_187

6. Dihydrodipicolinate synthase
   L-Aspartate 4-semialdehyde + Pyruvate -> 2,3-Dihydrodipicolinate + 2 H2O + H+  (cytosol)
   Genes: k141_27_77

7. Dihydrodipicolinate reductase (NADPH), EC 1.3.1.26
   2,3-Dihydrodipicolinate + H+ + NADPH -> NADP+ + 2,3,4,5-Tetrahydrodipicolinate  (cytosol)
   Genes: k141_27_76

8. Tetrahydrodipicolinate succinylase, EC 2.3.1.117
   H2O + Succinyl-CoA + 2,3,4,5-Tetrahydrodipicolinate -> CoA + N-Succinyl-2-L-amino-6-oxoheptanedioate  (cytosol)
   Genes: k141_12_45

9. Succinyldiaminopimelate transaminase, EC 2.6.1.17
   2-Oxoglutarate + N-Succinyl-LL-2,6-diaminoheptanedioate <-> L-Glutamate + N-Succinyl-2-L-amino-6-oxoheptanedioate  (cytosol)
   Genes: k141_28_100 or k141_34_136 or k141_39_110 or k141_7_44

10. Succinyl-diaminopimelate desuccinylase, EC 3.5.1.18
   H2O + N-Succinyl-LL-2,6-diaminoheptanedioate -> LL-2,6-Diaminoheptanedioate + Succinate  (cytosol)
   Genes: k141_46_388

11. Diaminopimelate epimerase, EC 5.1.1.7
   LL-2,6-Diaminoheptanedioate <-> Meso-2,6-Diaminoheptanedioate  (cytosol)
   Genes: k141_40_9

12. Diaminopimelate decarboxylase, EC 4.1.1.20
   Meso-2,6-Diaminoheptanedioate + H+ -> CO2 + L-Lysine  (cytosol)
   Genes: k141_12_148

13. Lysine decarboxylase, EC 4.1.1.18
   H+ + L-Lysine -> 1,5-Diaminopentane + CO2  (cytosol)
   Genes: k141_34_222

14. L-allo-Threonine Aldolase
   L-Allo-threonine -> Acetaldehyde + Glycine  (cytosol)
   Genes: k141_34_94 or k141_7_21

15. Homoserine kinase, EC 2.7.1.39
   ATP + L-Homoserine -> ADP + H+ + O-Phospho-L-homoserine  (cytosol)

16. Threonine synthase, EC 4.2.3.1
   H2O + O-Phospho-L-homoserine -> Phosphate + L-Threonine  (cytosol)

17. Threonine aldolase, EC 4.1.2.48, 4.1.2.5
   L-Threonine -> Acetaldehyde + Glycine  (cytosol)
   Genes: k141_34_94 or k141_7_21